TRANSPORT, EXTRACELLULAR in an organism or community that the file does not name (part 2 of 4)
Subsystem of OCT_reduced_model_CF_WT_P2_Bio143 (LewisLabUCSD/iCHO3K), a genome-scale metabolic model of an organism or community that the file does not name. It holds 691 reactions and 139 genes.

reaction | equation | compartment | EC | gene rule | PMID
Y+LAT2 Utilized transport | l-alanine [cytosol] + sodium [extracellular space] + l-proline [extracellular space] → l-proline [cytosol] + sodium [cytosol] + l-alanine [extracellular space] | several | - | Slc7a6 and Slc3a2 | -
Y+LAT2 Utilized transport | l-proline [cytosol] + sodium [extracellular space] + l-alanine [extracellular space] → l-alanine [cytosol] + sodium [cytosol] + l-proline [extracellular space] | several | - | Slc7a6 and Slc3a2 | -
Y+LAT2 Utilized transport | l-alanine [cytosol] + sodium [extracellular space] + l-valine [extracellular space] → l-valine [cytosol] + sodium [cytosol] + l-alanine [extracellular space] | several | - | Slc7a6 and Slc3a2 | -
Y+LAT2 Utilized transport | l-valine [cytosol] + sodium [extracellular space] + l-alanine [extracellular space] → l-alanine [cytosol] + sodium [cytosol] + l-valine [extracellular space] | several | - | Slc7a6 and Slc3a2 | -
Y+LAT2 Utilized transport | l-alanine [cytosol] + sodium [extracellular space] + l-homoserine [extracellular space] → l-homoserine [cytosol] + sodium [cytosol] + l-alanine [extracellular space] | several | - | Slc7a6 and Slc3a2 | -
Y+LAT2 Utilized transport | l-homoserine [cytosol] + sodium [extracellular space] + l-alanine [extracellular space] → l-alanine [cytosol] + sodium [cytosol] + l-homoserine [extracellular space] | several | - | Slc7a6 and Slc3a2 | -
Y+LAT2 Utilized transport | l-alanine [cytosol] + sodium [extracellular space] + l-isoleucine [extracellular space] → l-isoleucine [cytosol] + sodium [cytosol] + l-alanine [extracellular space] | several | - | Slc7a6 and Slc3a2 | -
Y+LAT2 Utilized transport | l-isoleucine [cytosol] + sodium [extracellular space] + l-alanine [extracellular space] → l-alanine [cytosol] + sodium [cytosol] + l-isoleucine [extracellular space] | several | - | Slc7a6 and Slc3a2 | -
Amino Acid-Polyamine-Organocation (APC) TCDB:2.A.3.8.15 | l-alanine [cytosol] + l-lysinium(1+) [extracellular space] → l-lysinium(1+) [cytosol] + l-alanine [extracellular space] | several | - | (Slc7a6 or Slc7a9) and Slc3a2 | -
Y+LAT2 Utilized transport | l-lysinium(1+) [cytosol] + sodium [extracellular space] + l-alanine [extracellular space] → l-alanine [cytosol] + sodium [cytosol] + l-lysinium(1+) [extracellular space] | several | - | Slc7a6 and Slc3a2 | -
Amino Acid-Polyamine-Organocation (APC) TCDB:2.A.3.8.15 | l-alanine [cytosol] + l-argininium(1+) [extracellular space] → l-argininium(1+) [cytosol] + l-alanine [extracellular space] | several | - | (Slc7a6 or Slc7a9) and Slc3a2 | -
Y+LAT2 Utilized transport | ornithine [cytosol] + sodium [extracellular space] + l-alanine [extracellular space] → l-alanine [cytosol] + ornithine [extracellular space] + sodium [cytosol] | several | - | Slc7a6 and Slc3a2 | -
Amino Acid-Polyamine-Organocation (APC) TCDB:2.A.3.8.15 | l-alanine [cytosol] + l-histidine [extracellular space] → l-histidine [cytosol] + l-alanine [extracellular space] | several | - | (Slc7a6 or Slc7a9) and Slc3a2 | -
Y+LAT2 Utilized transport | l-histidine [cytosol] + sodium [extracellular space] + l-alanine [extracellular space] → l-alanine [cytosol] + sodium [cytosol] + l-histidine [extracellular space] | several | - | Slc7a6 and Slc3a2 | -
Amino Acid-Polyamine-Organocation (APC) TCDB:2.A.3.8.15 | l-alanine [cytosol] + l-citrulline [extracellular space] → l-citrulline [cytosol] + l-alanine [extracellular space] | several | - | (Slc7a6 or Slc7a9) and Slc3a2 | -
Y+LAT2 Utilized transport | l-citrulline [cytosol] + sodium [extracellular space] + l-alanine [extracellular space] → l-alanine [cytosol] + sodium [cytosol] + l-citrulline [extracellular space] | several | - | Slc7a6 and Slc3a2 | -
Y+LAT2 Utilized transport | l-citrulline [cytosol] + l-lysinium(1+) [extracellular space] ⇌ l-lysinium(1+) [cytosol] + l-citrulline [extracellular space] | several | - | Slc7a6 and Slc3a2 | -
Y+LAT2 Utilized transport | l-citrulline [cytosol] + l-histidine [extracellular space] ⇌ l-histidine [cytosol] + l-citrulline [extracellular space] | several | - | Slc7a6 and Slc3a2 | -
Amino Acid-Polyamine-Organocation (APC) TCDB:2.A.3.8.15 | glycine [cytosol] + l-citrulline [extracellular space] → l-citrulline [cytosol] + glycine [extracellular space] | several | - | (Slc7a6 or Slc7a9) and Slc3a2 | -
Y+LAT2 Utilized transport | l-citrulline [cytosol] + glycine [extracellular space] + sodium [extracellular space] → glycine [cytosol] + sodium [cytosol] + l-citrulline [extracellular space] | several | - | Slc7a6 and Slc3a2 | -
Amino Acid-Polyamine-Organocation (APC) TCDB:2.A.3.8.15 | l-glutamine [cytosol] + l-citrulline [extracellular space] → l-citrulline [cytosol] + l-glutamine [extracellular space] | several | - | (Slc7a6 or Slc7a9) and Slc3a2 | -
Y+LAT2 Utilized transport | l-citrulline [cytosol] + sodium [extracellular space] + l-glutamine [extracellular space] → l-glutamine [cytosol] + sodium [cytosol] + l-citrulline [extracellular space] | several | - | Slc7a6 and Slc3a2 | -
Amino Acid-Polyamine-Organocation (APC) TCDB:2.A.3.8.15 | l-serine [cytosol] + l-citrulline [extracellular space] → l-citrulline [cytosol] + l-serine [extracellular space] | several | - | (Slc7a6 or Slc7a9) and Slc3a2 | -
Y+LAT2 Utilized transport | l-citrulline [cytosol] + sodium [extracellular space] + l-serine [extracellular space] → l-serine [cytosol] + sodium [cytosol] + l-citrulline [extracellular space] | several | - | Slc7a6 and Slc3a2 | -
Amino Acid-Polyamine-Organocation (APC) TCDB:2.A.3.8.15 | l-methionine [cytosol] + l-citrulline [extracellular space] → l-citrulline [cytosol] + l-methionine [extracellular space] | several | - | (Slc7a6 or Slc7a9) and Slc3a2 | -
Y+LAT2 Utilized transport | l-citrulline [cytosol] + sodium [extracellular space] + l-methionine [extracellular space] → l-methionine [cytosol] + sodium [cytosol] + l-citrulline [extracellular space] | several | - | Slc7a6 and Slc3a2 | -
Amino Acid-Polyamine-Organocation (APC) TCDB:2.A.3.8.15 | l-tryptophan [cytosol] + l-citrulline [extracellular space] → l-citrulline [cytosol] + l-tryptophan [extracellular space] | several | - | (Slc7a6 or Slc7a9) and Slc3a2 | -
Y+LAT2 Utilized transport | l-citrulline [cytosol] + sodium [extracellular space] + l-tryptophan [extracellular space] → l-tryptophan [cytosol] + sodium [cytosol] + l-citrulline [extracellular space] | several | - | Slc7a6 and Slc3a2 | -
Amino Acid-Polyamine-Organocation (APC) TCDB:2.A.3.8.15 | l-phenylalanine [cytosol] + l-citrulline [extracellular space] → l-citrulline [cytosol] + l-phenylalanine [extracellular space] | several | - | (Slc7a6 or Slc7a9) and Slc3a2 | -
Y+LAT2 Utilized transport | l-citrulline [cytosol] + sodium [extracellular space] + l-phenylalanine [extracellular space] → l-phenylalanine [cytosol] + sodium [cytosol] + l-citrulline [extracellular space] | several | - | Slc7a6 and Slc3a2 | -
Amino Acid-Polyamine-Organocation (APC) TCDB:2.A.3.8.15 | l-tyrosine [cytosol] + l-citrulline [extracellular space] → l-citrulline [cytosol] + l-tyrosine [extracellular space] | several | - | (Slc7a6 or Slc7a9) and Slc3a2 | -
Y+LAT2 Utilized transport | l-citrulline [cytosol] + sodium [extracellular space] + l-tyrosine [extracellular space] → l-tyrosine [cytosol] + sodium [cytosol] + l-citrulline [extracellular space] | several | - | Slc7a6 and Slc3a2 | -
Amino Acid-Polyamine-Organocation (APC) TCDB:2.A.3.8.15 | l-cysteine [cytosol] + l-citrulline [extracellular space] → l-citrulline [cytosol] + l-cysteine [extracellular space] | several | - | (Slc7a6 or Slc7a9) and Slc3a2 | -
Y+LAT2 Utilized transport | l-citrulline [cytosol] + l-cysteine [extracellular space] + sodium [extracellular space] → l-cysteine [cytosol] + sodium [cytosol] + l-citrulline [extracellular space] | several | - | Slc7a6 and Slc3a2 | -
Amino Acid-Polyamine-Organocation (APC) TCDB:2.A.3.8.15 | l-leucine [cytosol] + l-citrulline [extracellular space] → l-citrulline [cytosol] + l-leucine [extracellular space] | several | - | (Slc7a6 or Slc7a9) and Slc3a2 | -
Y+LAT2 Utilized transport | l-citrulline [cytosol] + l-leucine [extracellular space] + sodium [extracellular space] → l-leucine [cytosol] + sodium [cytosol] + l-citrulline [extracellular space] | several | - | Slc7a6 and Slc3a2 | -
Amino Acid-Polyamine-Organocation (APC) TCDB:2.A.3.8.15 | l-proline [cytosol] + l-citrulline [extracellular space] → l-citrulline [cytosol] + l-proline [extracellular space] | several | - | (Slc7a6 or Slc7a9) and Slc3a2 | -
Y+LAT2 Utilized transport | l-citrulline [cytosol] + sodium [extracellular space] + l-proline [extracellular space] → l-proline [cytosol] + sodium [cytosol] + l-citrulline [extracellular space] | several | - | Slc7a6 and Slc3a2 | -
Amino Acid-Polyamine-Organocation (APC) TCDB:2.A.3.8.15 | l-asparagine [cytosol] + l-citrulline [extracellular space] → l-citrulline [cytosol] + l-asparagine [extracellular space] | several | - | (Slc7a6 or Slc7a9) and Slc3a2 | -
Amino Acid-Polyamine-Organocation (APC) TCDB:2.A.3.8.1 | l-asparagine [cytosol] + glycine [extracellular space] ⇌ glycine [cytosol] + l-asparagine [extracellular space] | several | - | Slc7a5 | -
Amino Acid-Polyamine-Organocation (APC) TCDB:2.A.3.8.1 | l-asparagine [cytosol] + l-glutamine [extracellular space] ⇌ l-glutamine [cytosol] + l-asparagine [extracellular space] | several | - | Slc7a5 | -
Amino Acid-Polyamine-Organocation (APC) TCDB:2.A.3.8.1 | l-asparagine [cytosol] + l-serine [extracellular space] ⇌ l-serine [cytosol] + l-asparagine [extracellular space] | several | - | Slc7a5 | -
Amino Acid-Polyamine-Organocation (APC) TCDB:2.A.3.8.1 | l-asparagine [cytosol] + l-methionine [extracellular space] ⇌ l-methionine [cytosol] + l-asparagine [extracellular space] | several | - | Slc7a5 | -
Amino Acid-Polyamine-Organocation (APC) TCDB:2.A.3.8.1 | l-asparagine [cytosol] + l-tryptophan [extracellular space] ⇌ l-tryptophan [cytosol] + l-asparagine [extracellular space] | several | - | Slc7a5 | -
Amino Acid-Polyamine-Organocation (APC) TCDB:2.A.3.8.1 | l-asparagine [cytosol] + l-tyrosine [extracellular space] ⇌ l-tyrosine [cytosol] + l-asparagine [extracellular space] | several | - | Slc7a5 | -
Amino Acid-Polyamine-Organocation (APC) TCDB:2.A.3.8.1 | l-asparagine [cytosol] + l-cysteine [extracellular space] ⇌ l-cysteine [cytosol] + l-asparagine [extracellular space] | several | - | Slc7a5 and Slc3a2 | -
Amino Acid-Polyamine-Organocation (APC) TCDB:2.A.3.8.1 | l-asparagine [cytosol] + l-leucine [extracellular space] ⇌ l-leucine [cytosol] + l-asparagine [extracellular space] | several | - | Slc7a5 and Slc3a2 | -
Amino Acid-Polyamine-Organocation (APC) TCDB:2.A.3.8.1 | l-asparagine [cytosol] + l-proline [extracellular space] ⇌ l-proline [cytosol] + l-asparagine [extracellular space] | several | - | Slc7a5 and Slc3a2 | -
Amino Acid-Polyamine-Organocation (APC) TCDB:2.A.3.8.1 | l-valine [cytosol] + l-asparagine [extracellular space] ⇌ l-asparagine [cytosol] + l-valine [extracellular space] | several | - | Slc7a5 and Slc3a2 | -
Amino Acid-Polyamine-Organocation (APC) TCDB:2.A.3.8.1 | l-threonine [cytosol] + l-asparagine [extracellular space] ⇌ l-asparagine [cytosol] + l-threonine [extracellular space] | several | - | Slc7a5 and Slc3a2 | -
Amino Acid-Polyamine-Organocation (APC) TCDB:2.A.3.8.1 | l-homoserine [cytosol] + l-asparagine [extracellular space] ⇌ l-asparagine [cytosol] + l-homoserine [extracellular space] | several | - | Slc7a5 and Slc3a2 | -
Amino Acid-Polyamine-Organocation (APC) TCDB:2.A.3.8.1 | l-isoleucine [cytosol] + l-asparagine [extracellular space] ⇌ l-asparagine [cytosol] + l-isoleucine [extracellular space] | several | - | Slc7a5 and Slc3a2 | -
Y+LAT2 Utilized transport | l-asparagine [cytosol] + glycine [extracellular space] + sodium [extracellular space] → glycine [cytosol] + sodium [cytosol] + l-asparagine [extracellular space] | several | - | Slc7a6 and Slc3a2 | -
Y+LAT2 Utilized transport | glycine [cytosol] + sodium [extracellular space] + l-asparagine [extracellular space] → l-asparagine [cytosol] + glycine [extracellular space] + sodium [cytosol] | several | - | Slc7a6 and Slc3a2 | -
Y+LAT2 Utilized transport | l-asparagine [cytosol] + sodium [extracellular space] + l-methionine [extracellular space] → l-methionine [cytosol] + sodium [cytosol] + l-asparagine [extracellular space] | several | - | Slc7a6 and Slc3a2 | -
Y+LAT2 Utilized transport | l-methionine [cytosol] + sodium [extracellular space] + l-asparagine [extracellular space] → l-asparagine [cytosol] + sodium [cytosol] + l-methionine [extracellular space] | several | - | Slc7a6 and Slc3a2 | -
Y+LAT2 Utilized transport | l-asparagine [cytosol] + sodium [extracellular space] + l-tryptophan [extracellular space] → l-tryptophan [cytosol] + sodium [cytosol] + l-asparagine [extracellular space] | several | - | Slc7a6 and Slc3a2 | -
Y+LAT2 Utilized transport | l-tryptophan [cytosol] + sodium [extracellular space] + l-asparagine [extracellular space] → l-asparagine [cytosol] + sodium [cytosol] + l-tryptophan [extracellular space] | several | - | Slc7a6 and Slc3a2 | -
Y+LAT2 Utilized transport | l-asparagine [cytosol] + sodium [extracellular space] + l-phenylalanine [extracellular space] → l-phenylalanine [cytosol] + sodium [cytosol] + l-asparagine [extracellular space] | several | - | Slc7a6 and Slc3a2 | -
Y+LAT2 Utilized transport | l-phenylalanine [cytosol] + sodium [extracellular space] + l-asparagine [extracellular space] → l-asparagine [cytosol] + sodium [cytosol] + l-phenylalanine [extracellular space] | several | - | Slc7a6 and Slc3a2 | -
Y+LAT2 Utilized transport | l-asparagine [cytosol] + sodium [extracellular space] + l-tyrosine [extracellular space] → l-tyrosine [cytosol] + sodium [cytosol] + l-asparagine [extracellular space] | several | - | Slc7a6 and Slc3a2 | -
Y+LAT2 Utilized transport | l-tyrosine [cytosol] + sodium [extracellular space] + l-asparagine [extracellular space] → l-asparagine [cytosol] + sodium [cytosol] + l-tyrosine [extracellular space] | several | - | Slc7a6 and Slc3a2 | -
Y+LAT2 Utilized transport | l-asparagine [cytosol] + l-leucine [extracellular space] + sodium [extracellular space] → l-leucine [cytosol] + sodium [cytosol] + l-asparagine [extracellular space] | several | - | Slc7a6 and Slc3a2 | -
Y+LAT2 Utilized transport | l-leucine [cytosol] + sodium [extracellular space] + l-asparagine [extracellular space] → l-asparagine [cytosol] + l-leucine [extracellular space] + sodium [cytosol] | several | - | Slc7a6 and Slc3a2 | -
Y+LAT2 Utilized transport | l-asparagine [cytosol] + sodium [extracellular space] + l-proline [extracellular space] → l-proline [cytosol] + sodium [cytosol] + l-asparagine [extracellular space] | several | - | Slc7a6 and Slc3a2 | -
Y+LAT2 Utilized transport | l-proline [cytosol] + sodium [extracellular space] + l-asparagine [extracellular space] → l-asparagine [cytosol] + sodium [cytosol] + l-proline [extracellular space] | several | - | Slc7a6 and Slc3a2 | -
Y+LAT2 Utilized transport | l-asparagine [cytosol] + sodium [extracellular space] + l-valine [extracellular space] → l-valine [cytosol] + sodium [cytosol] + l-asparagine [extracellular space] | several | - | Slc7a6 and Slc3a2 | -
Y+LAT2 Utilized transport | l-valine [cytosol] + sodium [extracellular space] + l-asparagine [extracellular space] → l-asparagine [cytosol] + sodium [cytosol] + l-valine [extracellular space] | several | - | Slc7a6 and Slc3a2 | -
Y+LAT2 Utilized transport | l-asparagine [cytosol] + sodium [extracellular space] + l-homoserine [extracellular space] → l-homoserine [cytosol] + sodium [cytosol] + l-asparagine [extracellular space] | several | - | Slc7a6 and Slc3a2 | -
Y+LAT2 Utilized transport | l-homoserine [cytosol] + sodium [extracellular space] + l-asparagine [extracellular space] → l-asparagine [cytosol] + sodium [cytosol] + l-homoserine [extracellular space] | several | - | Slc7a6 and Slc3a2 | -
Y+LAT2 Utilized transport | l-asparagine [cytosol] + sodium [extracellular space] + l-isoleucine [extracellular space] → l-isoleucine [cytosol] + sodium [cytosol] + l-asparagine [extracellular space] | several | - | Slc7a6 and Slc3a2 | -
Y+LAT2 Utilized transport | l-isoleucine [cytosol] + sodium [extracellular space] + l-asparagine [extracellular space] → l-asparagine [cytosol] + sodium [cytosol] + l-isoleucine [extracellular space] | several | - | Slc7a6 and Slc3a2 | -
Amino Acid-Polyamine-Organocation (APC) TCDB:2.A.3.8.15 | l-asparagine [cytosol] + l-lysinium(1+) [extracellular space] → l-lysinium(1+) [cytosol] + l-asparagine [extracellular space] | several | - | (Slc7a6 or Slc7a9) and Slc3a2 | -
Y+LAT2 Utilized transport | l-lysinium(1+) [cytosol] + sodium [extracellular space] + l-asparagine [extracellular space] → l-asparagine [cytosol] + sodium [cytosol] + l-lysinium(1+) [extracellular space] | several | - | Slc7a6 and Slc3a2 | -
Amino Acid-Polyamine-Organocation (APC) TCDB:2.A.3.8.15 | l-asparagine [cytosol] + l-argininium(1+) [extracellular space] → l-argininium(1+) [cytosol] + l-asparagine [extracellular space] | several | - | (Slc7a6 or Slc7a9) and Slc3a2 | -
Y+LAT2 Utilized transport | l-argininium(1+) [cytosol] + sodium [extracellular space] + l-glutamine [extracellular space] ⇌ l-glutamine [cytosol] + sodium [cytosol] + l-argininium(1+) [extracellular space] | several | - | Slc7a6 and Slc3a2 | -
Y+LAT2 Utilized transport | l-argininium(1+) [cytosol] + sodium [extracellular space] + l-methionine [extracellular space] ⇌ l-methionine [cytosol] + sodium [cytosol] + l-argininium(1+) [extracellular space] | several | - | Slc7a6 and Slc3a2 | -
Y+LAT2 Utilized transport | l-argininium(1+) [cytosol] + l-cysteine [extracellular space] + sodium [extracellular space] ⇌ l-cysteine [cytosol] + sodium [cytosol] + l-argininium(1+) [extracellular space] | several | - | Slc7a6 and Slc3a2 | -
Y+LAT2 / Y+LAT1 Utilized transport | l-argininium(1+) [cytosol] + l-leucine [extracellular space] + sodium [extracellular space] ⇌ l-leucine [cytosol] + sodium [cytosol] + l-argininium(1+) [extracellular space] | several | - | (Slc7a6 and Slc3a2) or (Slc7a7 and Slc3a2) | -
Amino Acid-Polyamine-Organocation (APC) TCDB:2.A.3.8.15 | glycine [cytosol] + l-argininium(1+) [extracellular space] → l-argininium(1+) [cytosol] + glycine [extracellular space] | several | - | (Slc7a6 or Slc7a9) and Slc3a2 | -
Y+LAT2 Utilized transport | l-argininium(1+) [cytosol] + sodium [extracellular space] + l-serine [extracellular space] → l-serine [cytosol] + sodium [cytosol] + l-argininium(1+) [extracellular space] | several | - | Slc7a6 and Slc3a2 | -
Amino Acid-Polyamine-Organocation (APC) TCDB:2.A.3.8.15 | l-glutamine [cytosol] + l-argininium(1+) [extracellular space] → l-argininium(1+) [cytosol] + l-glutamine [extracellular space] | several | - | (Slc7a6 or Slc7a9) and Slc3a2 | -
Y+LAT2 Utilized transport | l-argininium(1+) [cytosol] + sodium [extracellular space] + l-tryptophan [extracellular space] → l-tryptophan [cytosol] + sodium [cytosol] + l-argininium(1+) [extracellular space] | several | - | Slc7a6 and Slc3a2 | -
Amino Acid-Polyamine-Organocation (APC) TCDB:2.A.3.8.15 | l-serine [cytosol] + l-argininium(1+) [extracellular space] → l-argininium(1+) [cytosol] + l-serine [extracellular space] | several | - | (Slc7a6 or Slc7a9) and Slc3a2 | -
Y+LAT2 Utilized transport | l-argininium(1+) [cytosol] + sodium [extracellular space] + l-phenylalanine [extracellular space] → l-phenylalanine [cytosol] + sodium [cytosol] + l-argininium(1+) [extracellular space] | several | - | Slc7a6 and Slc3a2 | -
Amino Acid-Polyamine-Organocation (APC) TCDB:2.A.3.8.15 | l-methionine [cytosol] + l-argininium(1+) [extracellular space] → l-argininium(1+) [cytosol] + l-methionine [extracellular space] | several | - | (Slc7a6 or Slc7a9) and Slc3a2 | -
Y+LAT2 Utilized transport | l-argininium(1+) [cytosol] + sodium [extracellular space] + l-tyrosine [extracellular space] → l-tyrosine [cytosol] + sodium [cytosol] + l-argininium(1+) [extracellular space] | several | - | Slc7a6 and Slc3a2 | -
Amino Acid-Polyamine-Organocation (APC) TCDB:2.A.3.8.15 | l-tryptophan [cytosol] + l-argininium(1+) [extracellular space] → l-argininium(1+) [cytosol] + l-tryptophan [extracellular space] | several | - | (Slc7a6 or Slc7a9) and Slc3a2 | -
Y+LAT2 Utilized transport | l-argininium(1+) [cytosol] + sodium [extracellular space] + l-proline [extracellular space] → l-proline [cytosol] + sodium [cytosol] + l-argininium(1+) [extracellular space] | several | - | Slc7a6 and Slc3a2 | -
Amino Acid-Polyamine-Organocation (APC) TCDB:2.A.3.8.15 | l-phenylalanine [cytosol] + l-argininium(1+) [extracellular space] → l-argininium(1+) [cytosol] + l-phenylalanine [extracellular space] | several | - | (Slc7a6 or Slc7a9) and Slc3a2 | -
Y+LAT2 Utilized transport | l-argininium(1+) [cytosol] + sodium [extracellular space] + l-asparagine [extracellular space] → l-asparagine [cytosol] + sodium [cytosol] + l-argininium(1+) [extracellular space] | several | - | Slc7a6 and Slc3a2 | -
Amino Acid-Polyamine-Organocation (APC) TCDB:2.A.3.8.15 | l-tyrosine [cytosol] + l-argininium(1+) [extracellular space] → l-argininium(1+) [cytosol] + l-tyrosine [extracellular space] | several | - | (Slc7a6 or Slc7a9) and Slc3a2 | -
Y+LAT2 Utilized transport | l-argininium(1+) [cytosol] + sodium [extracellular space] + l-valine [extracellular space] → l-valine [cytosol] + sodium [cytosol] + l-argininium(1+) [extracellular space] | several | - | Slc7a6 and Slc3a2 | -
Amino Acid-Polyamine-Organocation (APC) TCDB:2.A.3.8.15 | l-cysteine [cytosol] + l-argininium(1+) [extracellular space] → l-argininium(1+) [cytosol] + l-cysteine [extracellular space] | several | - | (Slc7a6 or Slc7a9) and Slc3a2 | -
Y+LAT2 Utilized transport | l-argininium(1+) [cytosol] + sodium [extracellular space] + l-threonine [extracellular space] → l-threonine [cytosol] + sodium [cytosol] + l-argininium(1+) [extracellular space] | several | - | Slc7a6 and Slc3a2 | -
Amino Acid-Polyamine-Organocation (APC) TCDB:2.A.3.8.15 | l-leucine [cytosol] + l-argininium(1+) [extracellular space] → l-argininium(1+) [cytosol] + l-leucine [extracellular space] | several | - | (Slc7a6 or Slc7a9) and Slc3a2 | -
Y+LAT2 Utilized transport | l-argininium(1+) [cytosol] + sodium [extracellular space] + l-homoserine [extracellular space] → l-homoserine [cytosol] + sodium [cytosol] + l-argininium(1+) [extracellular space] | several | - | Slc7a6 and Slc3a2 | -
Amino Acid-Polyamine-Organocation (APC) TCDB:2.A.3.8.15 | l-proline [cytosol] + l-argininium(1+) [extracellular space] → l-argininium(1+) [cytosol] + l-proline [extracellular space] | several | - | (Slc7a6 or Slc7a9) and Slc3a2 | -
Y+LAT2 Utilized transport | l-argininium(1+) [cytosol] + sodium [extracellular space] + l-isoleucine [extracellular space] → l-isoleucine [cytosol] + sodium [cytosol] + l-argininium(1+) [extracellular space] | several | - | Slc7a6 and Slc3a2 | -
Amino Acid-Polyamine-Organocation (APC) TCDB:2.A.3.8.15 | l-valine [cytosol] + l-argininium(1+) [extracellular space] → l-argininium(1+) [cytosol] + l-valine [extracellular space] | several | - | (Slc7a6 or Slc7a9) and Slc3a2 | -
transport of L-Valine by LAT1 in association with 4F2hc, across the apical surface of the memebranes and Amino Acid-Polyamine-Organocation (APC) TCDB:2.A.3.8.1 | l-leucine [cytosol] + l-valine [extracellular space] ⇌ l-valine [cytosol] + l-leucine [extracellular space] | several | - | Slc7a5 and Slc3a2 | -
transport of L-Isoleucine by LAT1 in association with 4F2hc, across the apical surface of the memebranes and Amino Acid-Polyamine-Organocation (APC) TCDB:2.A.3.8.1 | l-leucine [cytosol] + l-isoleucine [extracellular space] ⇌ l-isoleucine [cytosol] + l-leucine [extracellular space] | several | - | Slc7a5 and Slc3a2 | -
L-isoleucine transport via diffusion (extracellular to cytosol) | l-isoleucine [extracellular space] ⇌ l-isoleucine [cytosol] | several | - | Slc43a1 or Slc43a2 | -
Amino Acid-Polyamine-Organocation (APC) TCDB:2.A.3.8.1 | l-isoleucine [cytosol] + glycine [extracellular space] ⇌ glycine [cytosol] + l-isoleucine [extracellular space] | several | - | Slc7a5 | -
Amino Acid-Polyamine-Organocation (APC) TCDB:2.A.3.8.1 | l-glutamine [cytosol] + glycine [extracellular space] ⇌ glycine [cytosol] + l-glutamine [extracellular space] | several | - | Slc7a5 | -
Amino Acid-Polyamine-Organocation (APC) TCDB:2.A.3.8.1 | l-methionine [cytosol] + l-glutamine [extracellular space] ⇌ l-glutamine [cytosol] + l-methionine [extracellular space] | several | - | Slc7a5 | -
Amino Acid-Polyamine-Organocation (APC) TCDB:2.A.3.8.1 | l-tryptophan [cytosol] + l-glutamine [extracellular space] ⇌ l-glutamine [cytosol] + l-tryptophan [extracellular space] | several | - | Slc7a5 | -
Amino Acid-Polyamine-Organocation (APC) TCDB:2.A.3.8.1 | l-tyrosine [cytosol] + l-glutamine [extracellular space] ⇌ l-glutamine [cytosol] + l-tyrosine [extracellular space] | several | - | Slc7a5 | -
Amino Acid-Polyamine-Organocation (APC) TCDB:2.A.3.8.1 | l-leucine [cytosol] + l-glutamine [extracellular space] ⇌ l-glutamine [cytosol] + l-leucine [extracellular space] | several | - | Slc7a5 | -
Amino Acid-Polyamine-Organocation (APC) TCDB:2.A.3.8.1 | l-proline [cytosol] + l-glutamine [extracellular space] ⇌ l-glutamine [cytosol] + l-proline [extracellular space] | several | - | Slc7a5 | -
Amino Acid-Polyamine-Organocation (APC) TCDB:2.A.3.8.1 | l-valine [cytosol] + l-glutamine [extracellular space] ⇌ l-glutamine [cytosol] + l-valine [extracellular space] | several | - | Slc7a5 | -
Amino Acid-Polyamine-Organocation (APC) TCDB:2.A.3.8.1 | l-homoserine [cytosol] + l-glutamine [extracellular space] ⇌ l-glutamine [cytosol] + l-homoserine [extracellular space] | several | - | Slc7a5 | -
Amino Acid-Polyamine-Organocation (APC) TCDB:2.A.3.8.1 | l-isoleucine [cytosol] + l-glutamine [extracellular space] ⇌ l-glutamine [cytosol] + l-isoleucine [extracellular space] | several | - | Slc7a5 | -
Y+LAT2 Utilized transport | l-glutamine [cytosol] + glycine [extracellular space] + sodium [extracellular space] → glycine [cytosol] + sodium [cytosol] + l-glutamine [extracellular space] | several | - | Slc7a6 and Slc3a2 | -
Y+LAT2 Utilized transport | glycine [cytosol] + sodium [extracellular space] + l-glutamine [extracellular space] → l-glutamine [cytosol] + glycine [extracellular space] + sodium [cytosol] | several | - | Slc7a6 and Slc3a2 | -
Y+LAT2 Utilized transport | l-glutamine [cytosol] + sodium [extracellular space] + l-methionine [extracellular space] → l-methionine [cytosol] + sodium [cytosol] + l-glutamine [extracellular space] | several | - | Slc7a6 and Slc3a2 | -
Y+LAT2 Utilized transport | l-methionine [cytosol] + sodium [extracellular space] + l-glutamine [extracellular space] → l-glutamine [cytosol] + sodium [cytosol] + l-methionine [extracellular space] | several | - | Slc7a6 and Slc3a2 | -
Y+LAT2 Utilized transport | l-glutamine [cytosol] + sodium [extracellular space] + l-tryptophan [extracellular space] → l-tryptophan [cytosol] + sodium [cytosol] + l-glutamine [extracellular space] | several | - | Slc7a6 and Slc3a2 | -
Y+LAT2 Utilized transport | l-tryptophan [cytosol] + sodium [extracellular space] + l-glutamine [extracellular space] → l-glutamine [cytosol] + sodium [cytosol] + l-tryptophan [extracellular space] | several | - | Slc7a6 and Slc3a2 | -
Y+LAT2 Utilized transport | l-glutamine [cytosol] + sodium [extracellular space] + l-phenylalanine [extracellular space] → l-phenylalanine [cytosol] + sodium [cytosol] + l-glutamine [extracellular space] | several | - | Slc7a6 and Slc3a2 | -
Y+LAT2 Utilized transport | l-phenylalanine [cytosol] + sodium [extracellular space] + l-glutamine [extracellular space] → l-glutamine [cytosol] + sodium [cytosol] + l-phenylalanine [extracellular space] | several | - | Slc7a6 and Slc3a2 | -
Y+LAT2 Utilized transport | l-glutamine [cytosol] + sodium [extracellular space] + l-tyrosine [extracellular space] → l-tyrosine [cytosol] + sodium [cytosol] + l-glutamine [extracellular space] | several | - | Slc7a6 and Slc3a2 | -
Y+LAT2 Utilized transport | l-tyrosine [cytosol] + sodium [extracellular space] + l-glutamine [extracellular space] → l-glutamine [cytosol] + sodium [cytosol] + l-tyrosine [extracellular space] | several | - | Slc7a6 and Slc3a2 | -
Y+LAT2 Utilized transport | l-glutamine [cytosol] + l-leucine [extracellular space] + sodium [extracellular space] → l-leucine [cytosol] + sodium [cytosol] + l-glutamine [extracellular space] | several | - | Slc7a6 and Slc3a2 | -
Y+LAT2 Utilized transport | l-leucine [cytosol] + sodium [extracellular space] + l-glutamine [extracellular space] → l-glutamine [cytosol] + l-leucine [extracellular space] + sodium [cytosol] | several | - | Slc7a6 and Slc3a2 | -
Y+LAT2 Utilized transport | l-glutamine [cytosol] + sodium [extracellular space] + l-proline [extracellular space] → l-proline [cytosol] + sodium [cytosol] + l-glutamine [extracellular space] | several | - | Slc7a6 and Slc3a2 | -
Y+LAT2 Utilized transport | l-proline [cytosol] + sodium [extracellular space] + l-glutamine [extracellular space] → l-glutamine [cytosol] + sodium [cytosol] + l-proline [extracellular space] | several | - | Slc7a6 and Slc3a2 | -
Y+LAT2 Utilized transport | l-glutamine [cytosol] + sodium [extracellular space] + l-valine [extracellular space] → l-valine [cytosol] + sodium [cytosol] + l-glutamine [extracellular space] | several | - | Slc7a6 and Slc3a2 | -
Y+LAT2 Utilized transport | l-valine [cytosol] + sodium [extracellular space] + l-glutamine [extracellular space] → l-glutamine [cytosol] + sodium [cytosol] + l-valine [extracellular space] | several | - | Slc7a6 and Slc3a2 | -
Y+LAT2 Utilized transport | l-glutamine [cytosol] + sodium [extracellular space] + l-homoserine [extracellular space] → l-homoserine [cytosol] + sodium [cytosol] + l-glutamine [extracellular space] | several | - | Slc7a6 and Slc3a2 | -
Y+LAT2 Utilized transport | l-homoserine [cytosol] + sodium [extracellular space] + l-glutamine [extracellular space] → l-glutamine [cytosol] + sodium [cytosol] + l-homoserine [extracellular space] | several | - | Slc7a6 and Slc3a2 | -
Y+LAT2 Utilized transport | l-glutamine [cytosol] + sodium [extracellular space] + l-isoleucine [extracellular space] → l-isoleucine [cytosol] + sodium [cytosol] + l-glutamine [extracellular space] | several | - | Slc7a6 and Slc3a2 | -
Y+LAT2 Utilized transport | l-isoleucine [cytosol] + sodium [extracellular space] + l-glutamine [extracellular space] → l-glutamine [cytosol] + sodium [cytosol] + l-isoleucine [extracellular space] | several | - | Slc7a6 and Slc3a2 | -
Amino Acid-Polyamine-Organocation (APC) TCDB:2.A.3.8.15 | l-glutamine [cytosol] + l-lysinium(1+) [extracellular space] → l-lysinium(1+) [cytosol] + l-glutamine [extracellular space] | several | - | (Slc7a6 or Slc7a9) and Slc3a2 | -
Y+LAT2 Utilized transport | l-lysinium(1+) [cytosol] + sodium [extracellular space] + l-glutamine [extracellular space] → l-glutamine [cytosol] + sodium [cytosol] + l-lysinium(1+) [extracellular space] | several | - | Slc7a6 and Slc3a2 | -
Amino Acid-Polyamine-Organocation (APC) TCDB:2.A.3.8.15 | l-glutamine [cytosol] + ornithine [extracellular space] → ornithine [cytosol] + l-glutamine [extracellular space] | several | - | (Slc7a6 or Slc7a9) and Slc3a2 | -
Y+LAT2 Utilized transport | ornithine [cytosol] + sodium [extracellular space] + l-glutamine [extracellular space] → l-glutamine [cytosol] + ornithine [extracellular space] + sodium [cytosol] | several | - | Slc7a6 and Slc3a2 | -
Amino Acid-Polyamine-Organocation (APC) TCDB:2.A.3.8.15 | l-glutamine [cytosol] + l-histidine [extracellular space] → l-histidine [cytosol] + l-glutamine [extracellular space] | several | - | (Slc7a6 or Slc7a9) and Slc3a2 | -
Y+LAT2 Utilized transport | l-histidine [cytosol] + sodium [extracellular space] + l-glutamine [extracellular space] → l-glutamine [cytosol] + sodium [cytosol] + l-histidine [extracellular space] | several | - | Slc7a6 and Slc3a2 | -
L-histidine transport via diffusion and Transport of L-Histidine by y+ transporter (HISCAT1) | l-histidine [extracellular space] ⇌ l-histidine [cytosol] | several | - | Slc7a5 and Slc3a2 | -
Y+LAT2 Utilized transport | l-histidine [cytosol] + l-lysinium(1+) [extracellular space] ⇌ l-lysinium(1+) [cytosol] + l-histidine [extracellular space] | several | - | Slc7a6 and Slc3a2 | -
Y+LAT2 Utilized transport | ornithine [extracellular space] + l-histidine [cytosol] ⇌ ornithine [cytosol] + l-histidine [extracellular space] | several | - | Slc7a6 and Slc3a2 | -
Amino Acid-Polyamine-Organocation (APC) TCDB:2.A.3.8.15 | glycine [cytosol] + l-histidine [extracellular space] → l-histidine [cytosol] + glycine [extracellular space] | several | - | (Slc7a6 or Slc7a9) and Slc3a2 | -
Amino Acid-Polyamine-Organocation (APC) TCDB:2.A.3.8.1 | l-methionine [cytosol] + glycine [extracellular space] ⇌ glycine [cytosol] + l-methionine [extracellular space] | several | - | Slc7a5 | -
Amino Acid-Polyamine-Organocation (APC) TCDB:2.A.3.8.1 | l-tryptophan [cytosol] + glycine [extracellular space] ⇌ glycine [cytosol] + l-tryptophan [extracellular space] | several | - | Slc7a5 | -
Amino Acid-Polyamine-Organocation (APC) TCDB:2.A.3.8.1 | l-tyrosine [cytosol] + glycine [extracellular space] ⇌ glycine [cytosol] + l-tyrosine [extracellular space] | several | - | Slc7a5 | -
Amino Acid-Polyamine-Organocation (APC) TCDB:2.A.3.8.1 | l-leucine [cytosol] + glycine [extracellular space] ⇌ glycine [cytosol] + l-leucine [extracellular space] | several | - | Slc7a5 | -
Amino Acid-Polyamine-Organocation (APC) TCDB:2.A.3.8.1 | l-proline [cytosol] + glycine [extracellular space] ⇌ glycine [cytosol] + l-proline [extracellular space] | several | - | Slc7a5 | -
Amino Acid-Polyamine-Organocation (APC) TCDB:2.A.3.8.1 | l-valine [cytosol] + glycine [extracellular space] ⇌ glycine [cytosol] + l-valine [extracellular space] | several | - | Slc7a5 | -
Amino Acid-Polyamine-Organocation (APC) TCDB:2.A.3.8.1 | l-homoserine [cytosol] + glycine [extracellular space] ⇌ glycine [cytosol] + l-homoserine [extracellular space] | several | - | Slc7a5 | -
Y+LAT2 Utilized transport | glycine [cytosol] + sodium [extracellular space] + l-serine [extracellular space] → l-serine [cytosol] + glycine [extracellular space] + sodium [cytosol] | several | - | Slc7a6 and Slc3a2 | -
Y+LAT2 Utilized transport | l-serine [cytosol] + glycine [extracellular space] + sodium [extracellular space] → glycine [cytosol] + sodium [cytosol] + l-serine [extracellular space] | several | - | Slc7a6 and Slc3a2 | -
Y+LAT2 Utilized transport | glycine [cytosol] + sodium [extracellular space] + l-methionine [extracellular space] → l-methionine [cytosol] + glycine [extracellular space] + sodium [cytosol] | several | - | Slc7a6 and Slc3a2 | -
Y+LAT2 Utilized transport | l-methionine [cytosol] + glycine [extracellular space] + sodium [extracellular space] → glycine [cytosol] + sodium [cytosol] + l-methionine [extracellular space] | several | - | Slc7a6 and Slc3a2 | -
Y+LAT2 Utilized transport | glycine [cytosol] + sodium [extracellular space] + l-tryptophan [extracellular space] → l-tryptophan [cytosol] + glycine [extracellular space] + sodium [cytosol] | several | - | Slc7a6 and Slc3a2 | -
Y+LAT2 Utilized transport | l-tryptophan [cytosol] + glycine [extracellular space] + sodium [extracellular space] → glycine [cytosol] + sodium [cytosol] + l-tryptophan [extracellular space] | several | - | Slc7a6 and Slc3a2 | -
Y+LAT2 Utilized transport | glycine [cytosol] + sodium [extracellular space] + l-phenylalanine [extracellular space] → l-phenylalanine [cytosol] + glycine [extracellular space] + sodium [cytosol] | several | - | Slc7a6 and Slc3a2 | -
Y+LAT2 Utilized transport | l-phenylalanine [cytosol] + glycine [extracellular space] + sodium [extracellular space] → glycine [cytosol] + sodium [cytosol] + l-phenylalanine [extracellular space] | several | - | Slc7a6 and Slc3a2 | -
Y+LAT2 Utilized transport | glycine [cytosol] + sodium [extracellular space] + l-tyrosine [extracellular space] → l-tyrosine [cytosol] + glycine [extracellular space] + sodium [cytosol] | several | - | Slc7a6 and Slc3a2 | -
Y+LAT2 Utilized transport | l-tyrosine [cytosol] + glycine [extracellular space] + sodium [extracellular space] → glycine [cytosol] + sodium [cytosol] + l-tyrosine [extracellular space] | several | - | Slc7a6 and Slc3a2 | -
Y+LAT2 Utilized transport | glycine [cytosol] + l-cysteine [extracellular space] + sodium [extracellular space] → l-cysteine [cytosol] + glycine [extracellular space] + sodium [cytosol] | several | - | Slc7a6 and Slc3a2 | -
L-cysteine transport via diffusion (extracellular to cytosol) | l-cysteine [extracellular space] ⇌ l-cysteine [cytosol] | several | - | Slc43a2 | -
Amino Acid-Polyamine-Organocation (APC) TCDB:2.A.3.8.1 | l-cysteine [cytosol] + l-serine [extracellular space] ⇌ l-serine [cytosol] + l-cysteine [extracellular space] | several | - | Slc7a5 | -
Amino Acid-Polyamine-Organocation (APC) TCDB:2.A.3.8.1 | l-cysteine [cytosol] + l-tryptophan [extracellular space] ⇌ l-tryptophan [cytosol] + l-cysteine [extracellular space] | several | - | Slc7a5 | -
Amino Acid-Polyamine-Organocation (APC) TCDB:2.A.3.8.1 | l-cysteine [cytosol] + l-tyrosine [extracellular space] ⇌ l-tyrosine [cytosol] + l-cysteine [extracellular space] | several | - | Slc7a5 | -
Amino Acid-Polyamine-Organocation (APC) TCDB:2.A.3.8.1 | l-leucine [cytosol] + l-cysteine [extracellular space] ⇌ l-cysteine [cytosol] + l-leucine [extracellular space] | several | - | Slc7a5 and Slc3a2 | -
Amino Acid-Polyamine-Organocation (APC) TCDB:2.A.3.8.1 | l-proline [cytosol] + l-cysteine [extracellular space] ⇌ l-cysteine [cytosol] + l-proline [extracellular space] | several | - | Slc7a5 and Slc3a2 | -
Amino Acid-Polyamine-Organocation (APC) TCDB:2.A.3.8.1 | l-valine [cytosol] + l-cysteine [extracellular space] ⇌ l-cysteine [cytosol] + l-valine [extracellular space] | several | - | Slc7a5 and Slc3a2 | -